Path2Models BMID000000142448: Chlorocyclohexane and chlorobenzene degradation
Organism: Mycobacterium tuberculosis (strain ATCC 35801 / TMC 107 / Erdman)
10 reactions and 5 genes.
The model assigns no subsystems; reactions are grouped by the KEGG pathway of their KEGG reaction, so a group may be only a fragment of its pathway. Arrows are two-way because the pipeline did not curate directions.

1. 4-carboxymethylenebut-2-en-4-olide lactonohydrolase, EC 3.1.1.45
   H2O + trans-dienelactone ⇌ H(+) + maleylacetate  (intracellular)
   Genes: ERDMAN_2267 or ERDMAN_3030
   KEGG R06838

2. 4-Carboxymethylenebut-2-en-4-olide lactonohydrolase, EC 3.1.1.45
   H2O + 4-carboxylatomethylenebut-2-en-4-olide ⇌ H(+) + maleylacetate  (intracellular)
   Genes: ERDMAN_2267 or ERDMAN_3030
   KEGG R03893

3. 1,3,4,6-tetrachloro-1,4-cyclohexadiene chlorohydrolase, EC 3.8.1.5
   H2O + (3R,6R)-1,3,4,6-tetrachlorocyclohexa-1,4-diene ⇌ H(+) + 2,4,5-trichlorocyclohexa-2,5-dien-1-ol + Cl(-)  (intracellular)
   Genes: ERDMAN_2022 or ERDMAN_2511 or ERDMAN_2838
   KEGG R05369

4. R05370, EC 3.8.1.5
   H2O + 2,4,5-trichlorocyclohexa-2,5-dien-1-ol ⇌ H(+) + Cl(-) + 2,5-dichloro-2,5-cyclohexadiene-1,4-diol  (intracellular)
   Genes: ERDMAN_2022 or ERDMAN_2511 or ERDMAN_2838
   KEGG R05370

5. beta-hexachlorocyclohexane halidohydrolase, EC 3.8.1.5
   H2O + beta-hexachlorocyclohexane ⇌ H(+) + Cl(-) + beta-2,3,4,5,6-Pentachlorocyclohexanol  (intracellular)
   Genes: ERDMAN_2022 or ERDMAN_2511 or ERDMAN_2838
   KEGG R07669

6. beta-2,3,4,5,6-Pentachlorocyclohexanol halidohydrolase, EC 3.8.1.5
   H2O + beta-2,3,4,5,6-Pentachlorocyclohexanol ⇌ H(+) + Cl(-) + beta-2,3,5,6-Tetrachloro-1,4-cyclohexanediol  (intracellular)
   Genes: ERDMAN_2022 or ERDMAN_2511 or ERDMAN_2838
   KEGG R07670

7. 4-carboxymethylenebut-2-en-4-olide lactonohydrolase, EC 3.1.1.45
   H2O + 2,5-dichloro-trans-dienelactone ⇌ H(+) + 2,5-dichloro-4-oxohex-2-enedioate(2-)  (intracellular)
   Genes: ERDMAN_2267 or ERDMAN_3030
   KEGG R06835

8. R05511, EC 3.1.1.45
   H2O + cis-2-chloro-4-carboxylatomethylenebut-2-en-1,4-olide ⇌ H(+) + 2-chloromaleylacetate  (intracellular)
   Genes: ERDMAN_2267 or ERDMAN_3030
   KEGG R05511

9. Protoanemonin lactonohydrolase, EC 3.1.1.45
   H2O + protoanemonin ⇌ H(+) + cis-Acetylacrylate  (intracellular)
   Genes: ERDMAN_2267 or ERDMAN_3030
   KEGG R05510

10. 2,3,5-trichlorodienelactone lactonohydrolase, EC 3.1.1.45
   H2O + 2,3,5-Trichlorodienelactone ⇌ H(+) + 2,3,5-trichloromaleylacetic acid  (intracellular)
   Genes: ERDMAN_2267 or ERDMAN_3030
   KEGG R09136

Genes: ERDMAN_2267, ERDMAN_3030, ERDMAN_2022, ERDMAN_2511, ERDMAN_2838